One subsystem of Path2Models BMID000000141887, a genome-scale metabolic model of Frankia alni (strain ACN14a): 31 reactions and 29 genes.
The model assigns no subsystems; reactions are grouped by the KEGG pathway of their KEGG reaction, so a group may be only a fragment of its pathway. Arrows are two-way because the pipeline did not curate directions.

1. L-aspartate:oxygen oxidoreductase, EC 1.4.3.16
   H(+) + hydrogen peroxide + Iminoaspartate <=> dioxygen + L-aspartate(1-)  (intracellular)
   Genes: FRAAL6672 or MetaCyc_GJ82_6568_MONOMER

2. L-aspartate:NADP+ oxidoreductase (deaminating), EC 1.4.1.21
   H(+) + H(+) + Iminoaspartate + NADPH <=> L-aspartate(1-) + NADP(+)  (intracellular)
   Genes: FRAAL6672

3. L-aspartate:NAD+ oxidoreductase (deaminating), EC 1.4.1.21
   H(+) + H(+) + NADH(2-) + Iminoaspartate <=> L-aspartate(1-) + NAD(+)  (intracellular)
   Genes: FRAAL6672

4. Deamido-NAD+:L-glutamine amido-ligase (AMP-forming), EC 6.3.1.5, 6.3.5.1
   H2O + ATP + deamido-NAD(2-) + L-glutamine zwitterion <=> H(+) + diphosphate(3-) + AMP + NAD(+) + L-glutamate  (intracellular)
   Genes: FRAAL3251 or MetaCyc_GJ82_3206_MONOMER

5. NAD+ phosphohydrolase, EC 3.6.1.22, 3.6.1.9, 6.5.1.2
   H2O + NAD(+) <=> 2 H(+) + AMP + beta-nicotinamide D-ribonucleotide  (intracellular)
   Genes: FRAAL0398 or MetaCyc_GJ82_392_MONOMER or MetaCyc_GJ82_5932_MONOMER

6. ATP:nicotinamide-nucleotide adenylyltransferase, EC 2.7.7.1, 2.7.7.18
   H(+) + ATP + beta-nicotinamide D-ribonucleotide <=> diphosphate(3-) + NAD(+)  (intracellular)
   Genes: FRAAL1936

7. ATP:NAD+ 2'-phosphotransferase, EC 2.7.1.23
   H(+) + NADP(+) + ADP <=> ATP + NAD(+)  (intracellular)
   Genes: FRAAL3438 or FRAAL5182 or FRAAL6153 or MetaCyc_GJ82_3391_MONOMER or MetaCyc_GJ82_5105_MONOMER

8. NADPH:NAD+ oxidoreductase, EC 1.6.1.1, 1.6.1.2
   NADPH + NAD(+) <=> NADH(2-) + NADP(+)  (intracellular)
   Genes: FRAAL6153 or FRAAL3438 or FRAAL5182 or MetaCyc_GJ82_6050_MONOMER

9. 2,6-dihydroxypyridine,NADH:oxygen oxidoreductase (3-hydroxylating), EC 1.14.13.10
   H(+) + H2O + 6,3-dihydroxy-2-pyridinone + NAD(+) <=> H(+) + NADH(2-) + pyridine-2,6-diol + dioxygen  (intracellular)

10. 2,6-dihydroxypseudooxynicotinehydrolase, EC 3.7.1.-, 3.7.1.19
   H2O + 2,6-dihydroxypseudooxynicotine <=> H(+) + pyridine-2,6-diol + 4-(methylamino)butyrate  (intracellular)

11. 4-methylaminobutyrate oxidase (demethylating), EC 1.5.3.19
   H2O + dioxygen + 4-(methylamino)butyrate <=> 4-aminobutanoate + hydrogen peroxide + formaldehyde  (intracellular)

12. 4-methylaminobutanoate methylamidohydrolase, EC 1.5.3.21
   H2O + dioxygen + 4-(methylamino)butyrate <=> 4-oxobutanoate + hydrogen peroxide + methylammonium  (intracellular)

13. (R)-6-hydroxynicotine:oxygen oxidoreductase, EC 1.5.3.6
   H2O + (R)-6-hydroxynicotinium + dioxygen <=> 6-hydroxypseudooxynicotine + hydrogen peroxide  (intracellular)

14. 6-hydroxypseudooxynicotinemonooxygenase, EC 1.14.18.-, 1.5.99.14
   AH2 + 2,6-dihydroxypseudooxynicotine <=> 6-hydroxypseudooxynicotine + H2O + an oxidized electron acceptor  (intracellular)
   Genes: MetaCyc_GJ82_6058_MONOMER

15. (S)-6-Hydroxynicotine:oxygen oxidoreductase, EC 1.5.3.5
   (S)-6-hydroxynicotinium(1+) + H2O + dioxygen <=> 6-hydroxypseudooxynicotine + hydrogen peroxide  (intracellular)

16. 3,3'-bipyridine-2,2',5,5',6,6'-hexol:NADP+ 11-oxidoreductase, EC 1.1.1.328
   3 H(+) + NADPH + Blue pigment <=> H(+) + NADP(+) + nicotine blue leuco form  (intracellular)

17. NADP+ 2'-phosphohydrolase, EC 3.1.3.-
   H2O + NADP(+) <=> NAD(+) + phosphate  (intracellular)

18. deamido-NAD+:ammonia ligase (AMP-forming), EC 6.3.1.5, 6.3.5.1
   H(+) + diphosphate(3-) + AMP + NAD(+) <=> NH4(+) + ATP + deamido-NAD(2-)  (intracellular)
   Genes: FRAAL3251 or MetaCyc_GJ82_3206_MONOMER

19. Deamino-NAD+ nucleotidohydrolase, EC 3.6.1.22, 3.6.1.9
   H2O + deamido-NAD(2-) <=> 2 H(+) + AMP + nicotinate beta-D-ribonucleotide  (intracellular)
   Genes: FRAAL0398

20. Nicotinate-nucleotide:pyrophosphate phosphoribosyltransferase (carboxylating), EC 2.4.2.19
   2 H(+) + 5-phosphoribosyl diphosphate + quinolinate(2-) <=> diphosphate(3-) + CO(2) + nicotinate beta-D-ribonucleotide  (intracellular)
   Genes: FRAAL6673 or MetaCyc_GJ82_6569_MONOMER

21. Nicotinate D-ribonucleotide phosphohydrolase, EC 3.1.3.5
   nicotinate beta-D-ribonucleotide + H2O <=> beta-D-ribosylnicotinate + phosphate  (intracellular)
   Genes: FRAAL0277

22. Nicotinate D-ribonucleoside:orthophosphate ribosyltransferase, EC 2.4.2.1
   H(+) + nicotinate + alpha-D-ribose 1-phosphate(2-) <=> beta-D-ribosylnicotinate + phosphate  (intracellular)
   Genes: FRAAL1200

23. ATP:nicotinamide-nucleotide adenylyltransferase, EC 2.7.7.1, 2.7.7.18
   H(+) + nicotinate beta-D-ribonucleotide + ATP <=> diphosphate(3-) + deamido-NAD(2-)  (intracellular)
   Genes: FRAAL1936 or MetaCyc_GJ82_1901_MONOMER

24. Nicotinate D-ribonucleotide:diphosphate phosphoribosyltransferase, EC 2.4.2.11
   H(+) + nicotinate + 5-phosphoribosyl diphosphate <=> diphosphate(3-) + nicotinate beta-D-ribonucleotide  (intracellular)
   Genes: FRAAL1493 or MetaCyc_GJ82_5415_MONOMER or MetaCyc_GJ82_1466_MONOMER

25. Nicotinamide-D-ribonucleotide amidohydrolase, EC 3.5.1.42
   H2O + beta-nicotinamide D-ribonucleotide <=> NH4(+) + nicotinate beta-D-ribonucleotide  (intracellular)

26. Nicotinamide amidohydrolase, EC 3.5.1.19
   H2O + nicotinamide <=> NH4(+) + nicotinate  (intracellular)
   Genes: FRAAL2123 or MetaCyc_GJ82_5910_MONOMER or MetaCyc_GJ82_6070_MONOMER or MetaCyc_GJ82_2086_MONOMER

27. NAD nucleosidase, mitochondrial, EC 3.2.2.5, 3.2.2.6, 3.5.1.-
   H2O + NAD(+) <=> H(+) + nicotinamide + ADP-D-ribose  (intracellular)

28. N-Ribosylnicotinamide:orthophosphate ribosyltransferase, EC 2.4.2.1
   H(+) + nicotinamide + alpha-D-ribose 1-phosphate(2-) <=> beta-nicotinamide D-riboside + phosphate  (intracellular)
   Genes: FRAAL1200

29. Nicotinamide ribonucleotide phosphohydrolase, EC 3.1.3.5
   H2O + beta-nicotinamide D-ribonucleotide <=> beta-nicotinamide D-riboside + phosphate  (intracellular)
   Genes: FRAAL0277

30. Nicotinamide D-ribonucleotide phosphoribohydrolase, EC 3.2.2.14
   H2O + beta-nicotinamide D-ribonucleotide <=> H(+) + nicotinamide + D-ribose 5-phosphate  (intracellular)

31. glycerone phosphate:iminosuccinate alkyltransferase (cyclizing), EC 2.5.1.72
   Iminoaspartate + glycerone phosphate <=> 2 H2O + quinolinate(2-) + phosphate  (intracellular)
   Genes: FRAAL5128 or MetaCyc_GJ82_5054_MONOMER

Subsystem: Nicotinate and nicotinamide metabolism